One subsystem of YL58 (AGStecher/OMM12-Resource), a genome-scale metabolic model of Blautia producta: 7 reactions and 6 genes.

- NAD + D-Mannonate ⇌ H+ + NADH + D-Fructuronate in the cytosol. D-Mannonate:NAD+ 5-oxidoreductase (EC 1.1.1.57), encoded by QQQ94789_1.
- D-Mannonate → H2O + 2-keto-3-deoxygluconate in the cytosol. D-mannonate hydro-lyase (EC 4.2.1.8), encoded by QQQ92447_1 or QQQ94788_1.
- ATP + 2-keto-3-deoxygluconate → H+ + ADP + 2-Keto-3-deoxy-6-phosphogluconate in the cytosol. ATP:2-dehydro-3-deoxy-D-gluconate 6-phosphotransferase (EC 2.7.1.178, 2.7.1.45), encoded by QQQ92325_1.
- 2-Keto-3-deoxy-6-phosphogluconate ⇌ Pyruvate + Glyceraldehyde3-phosphate in the cytosol. 2-dehydro-3-deoxy-D-gluconate-6-phosphate D-glyceraldehyde-3-phosphate-lyase (EC 4.1.2.55, 4.1.2.14), no gene assigned.
- 2-Dehydro-3-deoxy-D-galactonate 6-phosphate ⇌ Pyruvate + Glyceraldehyde3-phosphate in the cytosol. 2-dehydro-3-deoxy-D-galactonate-6-phosphate D-glyceraldehyde-3-phosphate-lyase (pyruvate-forming) (EC 4.1.2.55, 4.1.2.14), no gene assigned.
- (2R)-2-hydroxy-4-oxopentanedioate ⇌ Pyruvate + Glyoxalate in the cytosol. D-4-Hydroxy-2-oxoglutarate glyoxylate-lyase (EC 4.1.1.112, 4.1.1.3, 7.2.4.2), encoded by QQQ92900_1 and QQQ92901_1.
- ATP + 2-keto-3-deoxygluconate → H+ + ADP + 2-Dehydro-3-deoxy-D-galactonate 6-phosphate in the cytosol. ATP:2-dehydro-3-deoxy-D-gluconate 6-phosphotransferase (EC 2.7.1.178, 2.7.1.45), encoded by QQQ92325_1.

Subsystem: D-fructuronate degradation